Pyrimidine metabolism in Citrus x clementina
Subsystem of Citrus_clementina_SEED_model (dengxiao01/model_contorl), a genome-scale metabolic model of Citrus x clementina. It holds 59 reactions and 24 genes.
The model file names no subsystems; reactions are grouped by the subsystem or pathway that their identifiers have in BiGG, VMH, KEGG or MetaCyc, so a group may be only a fragment of its pathway.

reaction | equation | compartment | EC | gene rule | PMID
UDP phosphohydrolase | H2O + UDP → Phosphate + 2 H+ + UMP | cytosol_0 | 3.6.1.5, 3.6.1.6 | Ciclev10019963m | -
ATP UMP phosphotransferase | ATP + H+ + UMP ⇌ ADP + UDP | cytosol_0 | 2.7.4.14, 2.7.4.22, 2.7.4.4 | Ciclev10024291m | -
Uridine 5'-monophosphate phosphohydrolase | H2O + UMP ⇌ Phosphate + Uridine | cytosol_0 | 3.1.3.5 | Ciclev10015763m or Ciclev10025780m | -
Uridine ribohydrolase | H2O + Uridine ⇌ Uracil + beta-D-Ribofuranose | cytosol_0 | 3.2.2.3 | Ciclev10012143m | -
UDP phosphohydrolase g0 | H2O + UDP → Phosphate + 2 H+ + UMP | Golgi_0 | 3.6.1.5, 3.6.1.6 | Ciclev10019963m | -
ATP UDP phosphotransferase | ATP + UDP ⇌ ADP + UTP | cytosol_0 | 2.7.4.6 | Ciclev10021969m or Ciclev10021889m | -
UTP phosphohydrolase | H2O + UTP → Phosphate + UDP + H+ | cytosol_0 | 3.6.1.15, 3.6.1.39, 3.6.1.5 | Ciclev10019963m | -
UTP L glutamine amido ligase ADP forming | H2O + ATP + L-Glutamine + UTP → ADP + Phosphate + L-Glutamate + CTP + 2 H+ | cytosol_0 | 6.3.4.2 | Ciclev10014658m or Ciclev10031113m or Ciclev10004584m | -
CTP phosphohydrolase | H2O + CTP → Phosphate + H+ + CDP | cytosol_0 | 3.6.1.15, 3.6.1.5 | Ciclev10019963m | -
ATP:CMP phosphotransferase | ATP + CMP + H+ ⇌ ADP + CDP | cytosol_0 | 2.7.4.14, 2.7.4.25 | Ciclev10024291m | -
CDP phosphohydrolase | H2O + CDP → Phosphate + CMP + 2 H+ | cytosol_0 | 3.6.1.5, 3.6.1.6 | Ciclev10019963m | -
ATP CDP phosphotransferase | ATP + CDP ⇌ ADP + CTP | cytosol_0 | 2.7.4.6 | Ciclev10021969m or Ciclev10021889m | -
ATP UDP phosphotransferase d0 | ATP + UDP ⇌ ADP + UTP | stroma_0 | 2.7.4.6 | Ciclev10021969m or Ciclev10021889m | -
ATP UDP phosphotransferase m0 | ATP + UDP ⇌ ADP + UTP | mitochondria_0 | 2.7.4.6 | Ciclev10021969m or Ciclev10021889m | -
ATP UDP phosphotransferase n0 | ATP + UDP ⇌ ADP + UTP | nucleus_0 | 2.7.4.6 | Ciclev10021969m or Ciclev10021889m | -
ATP UDP phosphotransferase x0 | ATP + UDP ⇌ ADP + UTP | peroxisome_0 | 2.7.4.6 | Ciclev10021969m or Ciclev10021889m | -
UTP phosphohydrolase g0 | H2O + UTP → Phosphate + UDP + H+ | Golgi_0 | 3.6.1.15, 3.6.1.39, 3.6.1.5 | Ciclev10019963m | -
Cytidine-5'-monophosphate phosphohydrolase | H2O + CMP ⇌ Phosphate + Cytidine | cytosol_0 | 3.1.3.5, 3.1.3.91 | Ciclev10015763m or Ciclev10025780m | -
CTP phosphohydrolase g0 | H2O + CTP → Phosphate + H+ + CDP | Golgi_0 | 3.6.1.15, 3.6.1.5 | Ciclev10019963m | -
CDP phosphohydrolase g0 | H2O + CDP → Phosphate + CMP + 2 H+ | Golgi_0 | 3.6.1.5, 3.6.1.6 | Ciclev10019963m | -
ATP CDP phosphotransferase d0 | ATP + CDP ⇌ ADP + CTP | stroma_0 | 2.7.4.6 | Ciclev10021969m or Ciclev10021889m | -
ATP CDP phosphotransferase m0 | ATP + CDP ⇌ ADP + CTP | mitochondria_0 | 2.7.4.6 | Ciclev10021969m or Ciclev10021889m | -
ATP CDP phosphotransferase n0 | ATP + CDP ⇌ ADP + CTP | nucleus_0 | 2.7.4.6 | Ciclev10021969m or Ciclev10021889m | -
ATP CDP phosphotransferase x0 | ATP + CDP ⇌ ADP + CTP | peroxisome_0 | 2.7.4.6 | Ciclev10021969m or Ciclev10021889m | -
hydrogen carbonate L glutamine amido ligase ADP forming carbamate phosphorylating d0 | H2O + 2 ATP + L-Glutamine + H2CO3 → 2 ADP + Phosphate + L-Glutamate + 2 H+ + Carbamoylphosphate | stroma_0 | 6.3.5.5 | Ciclev10027703m or Ciclev10025660m | -
Carbamoyl-phosphate:L-aspartate carbamoyltransferase | L-Aspartate + Carbamoylphosphate ⇌ Phosphate + H+ + N-Carbamoyl-L-aspartate | stroma_0 | 2.1.3.2 | Ciclev10025758m | -
(S)-Dihydroorotate amidohydrolase | H2O + S-Dihydroorotate ⇌ H+ + N-Carbamoyl-L-aspartate | stroma_0 | 3.5.2.3 | Ciclev10015816m | -
5,6-Dihydrouracil:NADP+ oxidoreductase | NADP + Hydrouracil ⇌ NADPH + H+ + Uracil | stroma_0 | 1.3.1.2 | Ciclev10020301m | -
UMP diphosphate phospho alpha D ribosyltransferase d0 | Uracil + PRPP → PPi + H+ + UMP | stroma_0 | 2.4.2.9 | Ciclev10012178m | -
dCMP aminohydrolase | H2O + H+ + dCMP → NH3 + dUMP | cytosol_0 | 3.5.4.12 | Ciclev10032657m | -
5,10-Methylenetetrahydrofolate:dUMP C-methyltransferase | 5-10-Methylenetetrahydrofolate + dUMP → dTMP + Dihydrofolate | cytosol_0 | 2.1.1.45 | Ciclev10028191m | -
ATP:dTMP phosphotransferase | ATP + H+ + dTMP ⇌ ADP + dTDP | cytosol_0 | 2.7.4.12, 2.7.4.13, 2.7.4.9 | Ciclev10016330m | -
dTDP phosphohydrolase | H2O + dTDP → Phosphate + 2 H+ + dTMP | cytosol_0 | 3.6.1.5, 3.6.1.6 | Ciclev10019963m | -
ATP dTDP phosphotransferase | ATP + dTDP ⇌ ADP + TTP | cytosol_0 | 2.7.4.6 | Ciclev10021969m or Ciclev10021889m | -
dTTP nucleotidohydrolase | H2O + TTP → Phosphate + H+ + dTDP | cytosol_0 | 3.6.1.15, 3.6.1.39, 3.6.1.5 | Ciclev10019963m | -
Orotidine 5 phosphate diphosphate phospho alpha D ribosyl transferase | PRPP + Orotate → PPi + H+ + Orotidylic acid | cytosol_0 | 2.4.2.10 | Ciclev10001014m or Ciclev10004916m | -
orotidine 5 phosphate carboxy lyase UMP forming | H+ + Orotidylic acid → CO2 + UMP | cytosol_0 | 4.1.1.23 | Ciclev10001014m or Ciclev10004916m | -
(S)-Dihydroorotate amidohydrolase | H2O + S-Dihydroorotate ⇌ H+ + N-Carbamoyl-L-aspartate | cytosol_0 | 3.5.2.3 | Ciclev10015816m | -
ATP dTDP phosphotransferase d0 | ATP + dTDP ⇌ ADP + TTP | stroma_0 | 2.7.4.6 | Ciclev10021969m or Ciclev10021889m | -
ATP dTDP phosphotransferase n0 | ATP + dTDP ⇌ ADP + TTP | nucleus_0 | 2.7.4.6 | Ciclev10021969m or Ciclev10021889m | -
ATP dTDP phosphotransferase x0 | ATP + dTDP ⇌ ADP + TTP | peroxisome_0 | 2.7.4.6 | Ciclev10021969m or Ciclev10021889m | -
ATP:dTMP phosphotransferase | ATP + H+ + dTMP ⇌ ADP + dTDP | mitochondria_0 | 2.7.4.12, 2.7.4.13, 2.7.4.9 | Ciclev10016330m | -
ATP dTDP phosphotransferase m0 | ATP + dTDP ⇌ ADP + TTP | mitochondria_0 | 2.7.4.6 | Ciclev10021969m or Ciclev10021889m | -
dTTP nucleotidohydrolase | H2O + TTP → Phosphate + H+ + dTDP | Golgi_0 | 3.6.1.15, 3.6.1.39, 3.6.1.5 | Ciclev10019963m | -
dTDP phosphohydrolase g0 | H2O + dTDP → Phosphate + 2 H+ + dTMP | Golgi_0 | 3.6.1.5, 3.6.1.6 | Ciclev10019963m | -
5,6-Dihydrouracil amidohydrolase | H2O + Hydrouracil → H+ + 3-Ureidopropanoate | cytosol_0 | 3.5.2.2 | Ciclev10014772m | -
N-Carbamoyl-beta-alanine amidohydrolase | H2O + 2 H+ + 3-Ureidopropanoate → CO2 + NH3 + beta-Alanine | cytosol_0 | 3.5.1.6 | Ciclev10028599m | -
5,6-Dihydrouracil amidohydrolase | H2O + Hydrouracil → H+ + 3-Ureidopropanoate | endoplasmic_Reticulum_0 | 3.5.2.2 | Ciclev10014772m | -
ATP dCDP phosphotransferase | ATP + dCDP ⇌ ADP + dCTP | cytosol_0 | 2.7.4.6 | Ciclev10021969m or Ciclev10021889m | -
ATP dCDP phosphotransferase d0 | ATP + dCDP ⇌ ADP + dCTP | stroma_0 | 2.7.4.6 | Ciclev10021969m or Ciclev10021889m | -
ATP dCDP phosphotransferase m0 | ATP + dCDP ⇌ ADP + dCTP | mitochondria_0 | 2.7.4.6 | Ciclev10021969m or Ciclev10021889m | -
ATP dCDP phosphotransferase n0 | ATP + dCDP ⇌ ADP + dCTP | nucleus_0 | 2.7.4.6 | Ciclev10021969m or Ciclev10021889m | -
ATP dCDP phosphotransferase x0 | ATP + dCDP ⇌ ADP + dCTP | peroxisome_0 | 2.7.4.6 | Ciclev10021969m or Ciclev10021889m | -
ATP dUDP phosphotransferase | ATP + dUDP ⇌ ADP + dUTP | cytosol_0 | 2.7.4.6 | Ciclev10021969m or Ciclev10021889m | -
dUTP nucleotidohydrolase | H2O + dUTP → PPi + 2 H+ + dUMP | cytosol_0 | 3.6.1.19, 3.6.1.23 | Ciclev10002428m | -
ATP dUDP phosphotransferase d0 | ATP + dUDP ⇌ ADP + dUTP | stroma_0 | 2.7.4.6 | Ciclev10021969m or Ciclev10021889m | -
ATP dUDP phosphotransferase m0 | ATP + dUDP ⇌ ADP + dUTP | mitochondria_0 | 2.7.4.6 | Ciclev10021969m or Ciclev10021889m | -
ATP dUDP phosphotransferase n0 | ATP + dUDP ⇌ ADP + dUTP | nucleus_0 | 2.7.4.6 | Ciclev10021969m or Ciclev10021889m | -
ATP dUDP phosphotransferase x0 | ATP + dUDP ⇌ ADP + dUTP | peroxisome_0 | 2.7.4.6 | Ciclev10021969m or Ciclev10021889m | -